AGORA2 Salmonella enterica subsp enterica serovar Newport str CVM 19593, a genome-scale metabolic model of Salmonella enterica subsp enterica serovar Newport str CVM 19593: subsystems with one or two reactions

Chlorocyclohexane and chlorobenzene degradation
1. 2-chloro-2,5-dihydro-5-oxofuran-2-acetate lyase (decyclizing)
   2-Chloro-cis,cis-muconate + H+ ⇌ Hydrochloric Acid + trans-4-Carboxymethylenebut-2-en-4-olide  (cytosol)
   Genes: WP_001129708.1
2. (2R)-2-chloro-2,5-dihydro-5-oxofuran-2-acetate lyase (ring-opening)
   2-Chloro-2,5-dihydro-5-oxofuran-2-acetate ⇌ 3-Chloro-cis,cis-muconate + H+  (cytosol)
   Genes: WP_001129708.1

Toluene degradation
1. (3S)-3-Hydroxyacyl-CoA:NAD+ oxidoreductase
   (Hydroxymethylphenyl)succinyl-CoA + NAD+ ⇌ Benzoylsuccinyl-CoA + H+ + NADH  (cytosol)
   Genes: SEEN593_RS44935 or SEEN593_RS36710
2. 4-Carboxymethyl-4-methylbut-2-en-1,4-olide methylmutase
   4-Methylmuconolactone ⇌ 3-Methylmuconolactone  (cytosol)
   Genes: WP_000098736.1

Carbon fixation pathways in prokaryotes
1. 3-Hydroxypropionyl-CoA hydro-lyase
   3-hydroxypropanoyl-CoA(4-) ⇌ H2O + acryloyl-CoA(4-)  (cytosol)
   Genes: (SEEN593_RS36710 or SEEN593_RS44935) or (WP_001069113.1 or SEEN593_RS23695)

alpha-Linolenic acid metabolism
1. 8-[(1R,2R)-3-oxo-2-{(Z)-pent-2-enyl}cyclopentyl]octanoate:NADP+ 4-oxidoreductase
   8-[(1R,2R)-3-Oxo-2-{(Z)-pent-2-enyl}cyclopentyl]octanoate + NADP+ ⇌ 9(S),13(S)-12-Oxo-PDA + H+ + NADPH  (cytosol)
   Genes: WP_000814366.1

Glycine, serine and threonine metabolism
1. 2-Aminobut-2-enoate aminohydrolase (spontaneous)
   2-Aminobut-2-enoate + H2O ⇌ 2-Oxobutanoate + Ammonium  (cytosol)
   Genes: SEEN593_RS31120

Phosphonate and phosphinate metabolism
1. 2 aminoethylphosphonate pyruvate transaminase, EC 2.6.1.37
   (2-Aminoethyl)phosphonate + Pyruvate → L-alanine + Phosphonoacetaldehyde  (cytosol)
   Genes: SEEN593_RS28450

Atrazine degradation
1. biuret amidohydrolase
   Biuret + H2O ⇌ Allophanate + Ammonium  (cytosol)
   Genes: WP_000114987.1 or SEEN593_RS35190
2. Biuret amidohydrolase
   Biuret + H2O + H+ ⇌ CO2 + Ammonium + Urea  (cytosol)
   Genes: SEEN593_RS35190 or WP_000114987.1

Transport, extracellular
1. Benzamide diffusion extracellular to periplasm
   Benzamide [extracellular space] ⇌ Benzamide [periplasm]

Benzoate degradation
1. 1,2-dihydrodihydroxybenzoate dehydrogenase, EC 1.3.1.25
   cis-1,2-dihydroxycyclohexa-3,5-diene-1-carboxylate + NAD+ → Catechol + CO2 + H+ + NADH  (cytosol)
   Genes: WP_001112172.1
2. 4-Carboxy-2-hydroxymuconate semialdehyde Hydrolase
   4-Carboxy-2-hydroxymuconate semialdehyde + H2O ⇌ 4-Carboxy-2-oxo-4-pentenoate + Formate + H+  (cytosol)
   Genes: SEEN593_RS30730

C5-branched dibasic acid metabolism
1. (3S)-citryl-CoA oxaloacetate-lyase (acetyl-CoA-forming)
   (3S)-Citryl-CoA ⇌ Acetyl-CoA + H+ + Oxaloacetate  (cytosol)
   Genes: WP_000478656.1 or SEEN593_RS39340

Oxidative phosphorylation
1. Cytochrome c peroxidase, EC 1.11.1.5
   2 Ferrocytochrome C + Hydrogen peroxide + 2 H+ → 2 Ferricytochrome c + 2 H2O  (cytosol)
   Genes: WP_000724476.1
2. Inorganic Diphosphatase, EC 3.6.1.1
   H2O + Diphosphate → H+ + 2 phosphate  (cytosol)
   Genes: (SEEN593_RS26870 or WP_000055079.1) or WP_001231950.1

Biosynthesis of siderophore group nonribosomal peptides
1. isochorismatase, EC 3.3.2.1
   H2O + Isochorismate → 2,3-Dihydro-2,3-dihydroxybenzoate + Pyruvate  (cytosol)
   Genes: SEEN593_RS31645 or WP_001007166.1
2. 2,3-dihydro-2,3-dihydroxybenzoate dehydrogenase, EC 1.3.1.28
   2,3-Dihydro-2,3-dihydroxybenzoate + NAD+ ⇌ 2,3-Dihydroxybenzoate + H+ + NADH  (cytosol)
   Genes: SEEN593_RS31640

Nicotine degradation
1. 2,6-dihydroxypseudooxynicotine hydrolase
   2,6-Dihydroxypseudooxynicotine + H2O ⇌ 2,6-Dihydroxypyridine + 4-Methylaminobutyrate + H+  (cytosol)
   Genes: SEEN593_RS30730
2. 2,3-Dimethylmalate pyruvate-lyase
   2,3-Dimethylmalate ⇌ Propionate + Pyruvate  (cytosol)
   Genes: WP_000640013.1

tRNA Charging
1. glutamyl-tRNA reductase, EC 1.2.1.70
   L-Glutamyl-tRNA(Glu) + H+ + NADPH → L-Glutamate 1-semialdehyde + NADP+ + tRNA (Glu)  (cytosol)
   Genes: WP_000173208.1 or SEEN593_RS32585
2. Glutamyl-tRNA synthetase, EC 6.1.1.17
   ATP + L-glutamate + tRNA (Glu) → AMP + L-Glutamyl-tRNA(Glu) + Diphosphate  (cytosol)
   Genes: SEEN593_RS45075

Inorganic ion metabolism
1. Hg:NADP+ oxidoreductase
   Mercury + NADP+ ⇌ H+ + Hg2+ + NADPH  (cytosol)
   Genes: SEEN593_RS30605

Xylene degradation
1. 2-Hydroxy-6-oxo-7-methylocta-2,4-dienoate acylhydrolase
   2-Hydroxy-6-oxo-7-methylocta-2,4-dienoate + H2O ⇌ H+ + Isobutyrate, 2-Methylpropanoate + 2-Oxopent-4-enoate  (cytosol)
   Genes: SEEN593_RS30730
2. 2-hydroxymuconic semi-aldehyde (m-xylene)
   Acetate + H+ + 2-Oxopent-4-enoate ⇌ 2-Hydroxy-6-oxo-hept-2,4-dienoate + H2O  (cytosol)
   Genes: SEEN593_RS30730

Arachidonic acid metabolism
1. Glutathione Peroxidase, EC 1.11.1.9
   5(S)-HPETE(1-) + 2 Reduced glutathione → 5(S)-HETE + Oxidized glutathione + H2O  (cytosol)
   Genes: SEEN593_RS38670 or WP_001181571.1

Histone phosphorylation
1. [Protein]-L-serine epimerase
   Protein serine ⇌ [Protein]-D-serine  (cytosol)
   Genes: WP_000201807.1 or SEEN593_RS36055
2. ATP:protein-L-histidine N(pi)-phosphotransferase
   ATP + Protein histidine → ADP + H+ + Protein N-pros-phosphohistidine  (cytosol)
   Genes: WP_000095689.1 or SEEN593_RS41340 or SEEN593_RS44675

Limonene and pinene degradation
1. cis-2-Methyl-5-isopropylhexa-2,5-dienal dehydrogenase
   cis-2-Methyl-5-isopropylhexa-2,5-dienal + H2O + NAD+ ⇌ cis-2-Methyl-5-isopropylhexa-2,5-dienoic acid + 2 H+ + NADH  (cytosol)
   Genes: WP_000799940.1 or WP_001289141.1 or SEEN593_RS27280
2. trans-2-Methyl-5-isopropylhexa-2,5-dienal dehydrogenase
   H2O + NAD+ + trans-2-Methyl-5-isopropylhexa-2,5-dienal ⇌ 2 H+ + NADH + trans-2-Methyl-5-isopropylhexa-2,5-dienoic acid  (cytosol)
   Genes: SEEN593_RS27280 or WP_001289141.1 or WP_000799940.1

Alkaloid synthesis
1. N-Methylputrescine:Oxygen Oxidoreductase (Deaminating), EC 1.4.3.6
   N-methylputrescinium(2+) + O2 → 1-methylpyrrolinium + Hydrogen peroxide + Ammonium  (cytosol)
   Genes: WP_001094307.1

Naphthalene degradation
1. Spore photoproduct lyase (EC 4.1.99.-)
   2-Methylnaphthalene + Fumarate → Naphthyl-2-methyl-succinic acid  (cytosol)
   Genes: WP_001076978.1
2. Acetyl-CoA:acetoacetyl-CoA transferase, alpha subunit (EC 2.8.3.8), EC 2.8.3.-
   Naphthyl-2-methyl-succinic acid + Succinyl-CoA ⇌ Naphthyl-2-methyl-succinyl-CoA + Succinate  (cytosol)
   Genes: SEEN593_RS38590 and SEEN593_RS38590

D-Arginine and D-ornithine metabolism
1. Ornithine racemase
   Ornithine ⇌ D-ornithinium(1+)  (cytosol)
   Genes: SEEN593_RS36710 or SEEN593_RS44935

Oxalate metabolism
1. Oxalate:CoA ligase (AMP-forming), EC 6.2.1.8
   ATP + CoA + H+ + oxalate(2-) ⇌ AMP + oxalyl-CoA + Diphosphate  (cytosol)
   Genes: WP_000153654.1 or SEEN593_RS30700

Cyanoamino acid metabolism
1. (Z)-phenylacetaldehyde-oxime hydro-lyase
   (Z)-Phenylacetaldehyde oxime ⇌ Benzyl cyanide + H2O  (cytosol)
   Genes: SEEN593_RS24105 or WP_000197911.1 or SEEN593_RS34325

Aminophosphonate metabolism
1. phosphonoacetaldehyde hydrolase, EC 3.11.1.1
   H2O + Phosphonoacetaldehyde → Acetaldehyde + phosphate  (cytosol)
   Genes: SEEN593_RS28455 or WP_001530701.1

CoA catabolism
1. (R)-Pantetheine Amidohydrolase, EC 3.5.1.92
   H2O + pantetheine → cysteaminium + (R)-Pantothenate  (cytosol)
   Genes: SEEN593_RS38820 or WP_000368442.1
2. ATP:Pantothenate 4-Phosphotransferase, EC 2.7.1.33
   N-[(R)-pantothenoyl]-L-cysteinate + ATP ⇌ N-((R)-4-Phosphopantothenoyl)-L-cysteine + ADP + H+  (cytosol)
   Genes: SEEN593_RS45110

Lipoate metabolism
1. RE1944, EC 2.3.1.65
   ATP + Lipoate ⇌ lipoyl-AMP(1-) + Diphosphate  (cytosol)
   Genes: SEEN593_RS26190 or SEEN593_RS26195

Phosphatidylinositol phosphate metabolism
1. RE3270C
   H2O + 1-phosphatidyl-1D-myo-inositol 3-phosphate(3-) ⇌ 1-phosphatidyl-1D-myo-inositol(1-) + phosphate  (cytosol)
   Genes: WP_000106854.1

Carbon fixation in photosynthetic organisms
1. Sedoheptulose 1,7-bisphosphate 1-phosphohydrolase
   H2O + Sedoheptulose 1,7-bisphosphate → phosphate + Sedoheptulose 7-phosphate  (cytosol)
   Genes: SEEN593_RS30500

Isoquinoline alkaloid biosynthesis
1. S-Adenosyl-L-methionine:unsaturated-phospholipid methyltransferase
   S-Adenosyl-L-methionine + Phospholipid olefinic fatty acid ⇌ S-Adenosyl-L-homocysteine + H+ + Phospholipid methylene fatty acid  (cytosol)
   Genes: SEEN593_RS36770

Bile acid synthesis
1. Alcohol Dehydrogenase Bile Acid Biosynthesis
   NAD+ + 5beta-cholestane-3alpha,7alpha,26-triol ⇌ H+ + NADH + 3alpha,7alpha-dihydroxy-5beta-cholestan-26-al  (cytosol)
   Genes: SEEN593_RS26625 or SEEN593_RS32715 or SEEN593_RS29600 or WP_000152553.1 or WP_000864924.1